One subsystem of SRR9205598.asm1 (Gibbons-Lab/2021_microbiome_course_data), a genome-scale metabolic model of an organism or community that the file does not name: 30 reactions and 20 genes.
The model file names no subsystems; reactions are grouped by the subsystem or pathway that their identifiers have in BiGG, VMH, KEGG or MetaCyc, so a group may be only a fragment of its pathway.

1. 4-aminobutyrate transaminase, EC 2.6.1.19
   4-Aminobutanoate + 2-Oxoglutarate → L-Glutamate + Succinic semialdehyde  (cytosol)
   Genes: k141_117_20 or k141_125_196

2. N-acetylglutamate synthase, EC 2.3.1.1
   Acetyl-CoA + L-Glutamate → N-Acetyl-L-glutamate + Coenzyme A + H+  (cytosol)
   Genes: k141_117_59

3. Acetylglutamate kinase, EC 2.7.2.8
   N-Acetyl-L-glutamate + ATP → N-Acetyl-L-glutamyl 5-phosphate + ADP  (cytosol)
   Genes: k141_47_17

4. N-acetyl-g-glutamyl-phosphate reductase, EC 1.2.1.38
   N-Acetyl-L-glutamate 5-semialdehyde + Nicotinamide adenine dinucleotide phosphate + Phosphate ⇌ N-Acetyl-L-glutamyl 5-phosphate + H+ + Nicotinamide adenine dinucleotide phosphate - reduced  (cytosol)
   Genes: k141_125_198

5. Acetylornithine transaminase, EC 2.6.1.11
   N2-Acetyl-L-ornithine + 2-Oxoglutarate ⇌ N-Acetyl-L-glutamate 5-semialdehyde + L-Glutamate  (cytosol)
   Genes: k141_125_196

6. N-acetylornithine deacetylase
   N-Acetyl-L-glutamate 5-semialdehyde + H2O → Acetate + L-Glutamate 5-semialdehyde  (cytosol)
   Genes: k141_47_111

7. L-glutamate 5-semialdehyde dehydratase (spontaneous)
   L-Glutamate 5-semialdehyde → 1-Pyrroline-5-carboxylate + H2O + H+  (cytosol)
   Genes: none (spontaneous)

8. Pyrroline-5-carboxylate reductase, EC 1.5.1.2
   1-Pyrroline-5-carboxylate + 2 H+ + Nicotinamide adenine dinucleotide phosphate - reduced → Nicotinamide adenine dinucleotide phosphate + L-Proline  (cytosol)
   Genes: k141_38_4

9. Pyrroline-5-carboxylate reductase(nadh), EC 1.5.1.2, 1.5.99.8
   1-Pyrroline-5-carboxylate + 2 H+ + Nicotinamide adenine dinucleotide - reduced → Nicotinamide adenine dinucleotide + L-Proline  (cytosol)
   Genes: k141_38_4

10. Ornithine transaminase, EC 2.6.1.13
   2-Oxoglutarate + Ornithine ⇌ L-Glutamate 5-semialdehyde + L-Glutamate  (cytosol)
   Genes: k141_125_196

11. Glutamate 5-kinase, EC 2.7.2.11
   ATP + L-Glutamate → ADP + L-Glutamate 5-phosphate  (cytosol)
   Genes: k141_125_83 or k141_125_86

12. Glutamate-5-semialdehyde dehydrogenase, EC 1.2.1.41
   L-Glutamate 5-phosphate + H+ + Nicotinamide adenine dinucleotide phosphate - reduced → L-Glutamate 5-semialdehyde + Nicotinamide adenine dinucleotide phosphate + Phosphate  (cytosol)
   Genes: k141_125_83

13. Glutamate 5 semialdehyde dehydrogenase, EC 1.2.1.41
   L-Glutamate 5-phosphate + H+ + Nicotinamide adenine dinucleotide - reduced → L-Glutamate 5-semialdehyde + Nicotinamide adenine dinucleotide + Phosphate  (cytosol)
   Genes: k141_125_83

14. Acetylornithine deacetylase, EC 3.5.1.14, 3.5.1.16
   N2-Acetyl-L-ornithine + H2O → Acetate + Ornithine  (cytosol)
   Genes: k141_47_111

15. Ornithine carbamoyltransferase, EC 2.1.3.3
   Carbamoyl phosphate + Ornithine ⇌ L-Citrulline + H+ + Phosphate  (cytosol)
   Genes: k141_125_82

16. Argininosuccinate synthase, EC 6.3.4.5
   L-Aspartate + ATP + L-Citrulline → AMP + N(omega)-(L-Arginino)succinate + H+ + Diphosphate  (cytosol)
   Genes: k141_125_172 or k141_125_199

17. Argininosuccinate lyase, EC 4.3.2.1
   N(omega)-(L-Arginino)succinate ⇌ L-Arginine + Fumarate  (cytosol)
   Genes: k141_125_172

18. Arginine decarboxylase, EC 4.1.1.19
   L-Arginine + H+ → Agmatine + CO2  (cytosol)
   Genes: k141_47_16

19. L Arginine pyruvate transaminase, EC 2.6.1.84
   L-Arginine + Pyruvate ⇌ 2-Oxoarginine + L-Alanine  (cytosol)
   Genes: k141_76_11

20. Aminopeptidase (pro-gly)
   H2O + L-Prolinylglycine → Glycine + L-Proline  (cytosol)
   Genes: k141_117_244 or k141_42_41

21. Arginine decarboxylase, EC 4.1.1.19
   L-Arginine + H+ → Agmatine + CO2  (periplasm)
   Genes: k141_47_16

22. Carbamoyl-phosphate synthase (glutamine-hydrolysing), EC 6.3.5.5
   2 ATP + L-Glutamine + H2O + Bicarbonate → 2 ADP + Carbamoyl phosphate + L-Glutamate + 2 H+ + Phosphate  (cytosol)
   Genes: k141_129_20 or k141_129_21 or (k141_129_20 and k141_129_21) or (k141_129_21 and k141_70_11)

23. L hydroxyproline reductase  NADP, EC 1.5.1.12, 1.5.1.2
   L 1 Pyrroline 3 hydroxy 5 carboxylate + 2 H+ + Nicotinamide adenine dinucleotide phosphate - reduced ⇌ Trans 4 Hydroxy L proline + Nicotinamide adenine dinucleotide phosphate  (cytosol)

24. 5-methylthioribose kinase, EC 2.7.1.100
   5-Methylthio-D-ribose + ATP → 5-Methylthio-5-deoxy-D-ribose 1-phosphate + ADP + H+  (cytosol)

25. 5-methylthioribose-1-phosphate isomerase, EC 5.3.1.23
   5-Methylthio-5-deoxy-D-ribose 1-phosphate ⇌ 5-Methylthio-5-deoxy-D-ribulose 1-phosphate  (cytosol)

26. 5-Methylthio-5-deoxy-D-ribulose 1-phosphate dehydratase, EC 4.2.1.109
   5-Methylthio-5-deoxy-D-ribulose 1-phosphate → 2,3-diketo-5-methylthio-1-phosphopentane + H2O  (cytosol)

27. PY5CCR
   L 1 Pyrroline 3 hydroxy 5 carboxylate + Nicotinamide adenine dinucleotide - reduced + 2 H+ → Trans 4 Hydroxy L proline + Nicotinamide adenine dinucleotide  (cytosol)
   Genes: k141_38_4

28. PY5CCR2
   L 1 Pyrroline 3 hydroxy 5 carboxylate + Nicotinamide adenine dinucleotide phosphate - reduced + 2 H+ → Trans 4 Hydroxy L proline + Nicotinamide adenine dinucleotide phosphate  (cytosol)
   Genes: k141_38_4

29. PY5CDHE
   L 1 Pyrroline 3 hydroxy 5 carboxylate + 2 H2O + Nicotinamide adenine dinucleotide phosphate → L erythro 4 Hydroxyglutamate + H+ + Nicotinamide adenine dinucleotide phosphate - reduced  (cytosol)

30. L erythro 4 Hydroxyglutamate2 oxoglutarate aminotransferase, EC 2.6.1.23
   2-Oxoglutarate + L erythro 4 Hydroxyglutamate → 4 Hydroxy 2 oxoglutarate + L-Glutamate  (cytosol)
   Genes: k141_117_62 or k141_76_11

Genes: k141_117_20, k141_125_196, k141_47_17, k141_117_59, k141_47_111, k141_125_198, k141_117_244, k141_42_41, k141_47_16, k141_125_172, k141_125_199, k141_76_11, k141_129_20, k141_129_21, k141_70_11, k141_117_62, k141_125_83, k141_125_86, k141_125_82, k141_38_4

Subsystem: Arginine and proline metabolism